Pathway: Microbial metabolism in diverse environments - Durio zibethinus (durian) (part 1 of 2)
KEGG pathway dzi01120
Organism: Durio zibethinus (durian) (Eukaryotes > Plants > Eudicots > Mallow family)
Projected from a reference pathway through KEGG orthologs, so not all of it need apply to this organism.
Class: Pathway map

[Reductive pentose phosphate cycle (Calvin cycle) (module M00165, complete in this genome)]
Step 1: CO2 + D-Ribulose 1,5-bisphosphate <=> 3-Phospho-D-glycerate. D-Ribulose 1,5-bisphosphate + CO2 + H2O <=> 2 3-Phospho-D-glycerate (R00024, EC 4.1.1.39). Catalysed by ribulose-bisphosphate carboxylase large chain: rbcL (36165473); ribulose-bisphosphate carboxylase small chain: 111285198, 111313636.
Step 2: 3-Phospho-D-glycerate <=> 3-Phospho-D-glyceroyl phosphate. ATP + 3-Phospho-D-glycerate <=> ADP + 3-Phospho-D-glyceroyl phosphate (R01512, EC 2.7.2.3). Catalysed by phosphoglycerate kinase: 111276072, 111276073, 111298931, 111298932, 111300181, 111302866, 111311824.
Step 3: 3-Phospho-D-glyceroyl phosphate <=> D-Glyceraldehyde 3-phosphate. D-Glyceraldehyde 3-phosphate + Orthophosphate + NAD+ <=> 3-Phospho-D-glyceroyl phosphate + NADH + H+ (R01061, EC 1.2.1.12). Catalysed by glyceraldehyde 3-phosphate dehydrogenase (phosphorylating): 111287013, 111287673, 111291033, 111291720, 111298942, 111299537, 111316372, 111317966. Alternatively: D-Glyceraldehyde 3-phosphate + Orthophosphate + NADP+ <=> 3-Phospho-D-glyceroyl phosphate + NADPH + H+ (R01063, EC 1.2.1.13). Catalysed by glyceraldehyde-3-phosphate dehydrogenase (NADP+) (phosphorylating): 111280876, 111292190, 111300461, GAPB (111311440).
Step 4: D-Glyceraldehyde 3-phosphate <=> Glycerone phosphate (R01015, EC 5.3.1.1). Catalysed by triosephosphate isomerase (TIM): 111296416, 111297660, 111302154, 111304330, 111308772, TPI (111310206).
Step 5: D-Glyceraldehyde 3-phosphate + Glycerone phosphate <=> D-Fructose 1,6-bisphosphate. D-Fructose 1,6-bisphosphate <=> Glycerone phosphate + D-Glyceraldehyde 3-phosphate (R01068, EC 4.1.2.13). Catalysed by fructose-bisphosphate aldolase, class I: 111275549, 111282534, PDE345 (111287586), 111293901, 111296137, 111297280, 111300085, 111308813, 111311753.
Step 6: D-Fructose 1,6-bisphosphate <=> D-Fructose 6-phosphate. D-Fructose 1,6-bisphosphate + H2O <=> D-Fructose 6-phosphate + Orthophosphate (R00762, EC 3.1.3.11). Catalysed by fructose-1,6-bisphosphatase I: HCEF1 (111295554), 111308674, 111309074, 111311114, 111312211, 111315004.
Step 7: D-Fructose 6-phosphate + D-Glyceraldehyde 3-phosphate <=> D-Erythrose 4-phosphate + D-Xylulose 5-phosphate (R01067, EC 2.2.1.1). Catalysed by transketolase: 111304606, 111313781.
Step 8: D-Erythrose 4-phosphate + Glycerone phosphate <=> Sedoheptulose 1,7-bisphosphate. Sedoheptulose 1,7-bisphosphate <=> Glycerone phosphate + D-Erythrose 4-phosphate (R01829, EC 4.1.2.13). Catalysed by fructose-bisphosphate aldolase, class I: 111275549, 111282534, PDE345, 111293901, 111296137, 111297280, 111300085, 111308813, 111311753.
Step 9: From the product of step 7: D-Erythrose 4-phosphate + D-Fructose 6-phosphate <=> Sedoheptulose 7-phosphate + D-Glyceraldehyde 3-phosphate. Sedoheptulose 7-phosphate + D-Glyceraldehyde 3-phosphate <=> D-Erythrose 4-phosphate + D-Fructose 6-phosphate (R08575, EC 2.2.1.2). Catalysed by transaldolase: 111277319, 111289761, 111290761, 111309323.
Step 10: From the product of step 8: Sedoheptulose 1,7-bisphosphate <=> Sedoheptulose 7-phosphate. Sedoheptulose 1,7-bisphosphate + H2O <=> Sedoheptulose 7-phosphate + Orthophosphate (R01845, EC 3.1.3.37). Catalysed by sedoheptulose-bisphosphatase: 111296974, 111310154.
Step 11: Sedoheptulose 7-phosphate + D-Glyceraldehyde 3-phosphate <=> D-Ribose 5-phosphate + D-Xylulose 5-phosphate (R01641, EC 2.2.1.1). Catalysed by transketolase: 111304606, 111313781.
Step 12: D-Ribose 5-phosphate <=> D-Ribulose 5-phosphate (R01056, EC 5.3.1.6). Catalysed by ribose 5-phosphate isomerase A: 111274101, 111277194, 111281975, 111287329, 111295821, 111318027.
Step 13: From the product of step 11: D-Xylulose 5-phosphate <=> D-Ribulose 5-phosphate. D-Ribulose 5-phosphate <=> D-Xylulose 5-phosphate (R01529, EC 5.1.3.1). Catalysed by ribulose-phosphate 3-epimerase: 111283799, RPE (111289586), 111292565, 111299529, 111312586.
Step 14: D-Ribulose 5-phosphate <=> D-Ribulose 1,5-bisphosphate. ATP + D-Ribulose 5-phosphate <=> ADP + D-Ribulose 1,5-bisphosphate (R01523, EC 2.7.1.19). Catalysed by phosphoribulokinase: 111286175, 111290441, 111304319.

[Pentose phosphate pathway (Pentose phosphate cycle) (module M00004, complete in this genome)]
Step 1: beta-D-Glucose 6-phosphate <=> D-Glucono-1,5-lactone 6-phosphate. beta-D-Glucose 6-phosphate + NADP+ <=> D-Glucono-1,5-lactone 6-phosphate + NADPH + H+ (R02736, EC 1.1.1.363, 1.1.1.49). Catalysed by glucose-6-phosphate 1-dehydrogenase: G6PD4 (111277405), 111292256, 111299539, 111305544, 111305550, 111318452. Alternatively: beta-D-Glucose 6-phosphate + NAD+ <=> D-Glucono-1,5-lactone 6-phosphate + NADH + H+ (R10907, EC 1.1.1.363). Catalysed by glucose-6-phosphate 1-dehydrogenase: G6PD4, 111292256, 111299539, 111305544, 111305550, 111318452.
Step 2: D-Glucono-1,5-lactone 6-phosphate <=> 6-Phospho-D-gluconate. D-Glucono-1,5-lactone 6-phosphate + H2O <=> 6-Phospho-D-gluconate (R02035, EC 3.1.1.31). Catalysed by 6-phosphogluconolactonase: 111281474, 111287964, 111301592, 111308896, 111318248.
Step 3: 6-Phospho-D-gluconate <=> D-Ribulose 5-phosphate. 6-Phospho-D-gluconate + NADP+ <=> D-Ribulose 5-phosphate + CO2 + NADPH + H+ (R01528, EC 1.1.1.44). Catalysed by 6-phosphogluconate dehydrogenase: 111281469, 111283649, 111289764, 111305714, 111307189, 111314620. Alternatively: 6-Phospho-D-gluconate + NAD+ <=> D-Ribulose 5-phosphate + CO2 + NADH + H+ (R10221, EC 1.1.1.343). Catalysed by 6-phosphogluconate dehydrogenase: 111281469, 111283649, 111289764, 111305714, 111307189, 111314620.
Step 4: D-Ribulose 5-phosphate <=> D-Xylulose 5-phosphate. Reaction R01529 (111283799, RPE, 111292565, 111299529, 111312586), as in step 13 of module M00165.
Step 5: From the product of step 3: D-Ribulose 5-phosphate <=> D-Ribose 5-phosphate. Reaction R01056 (111274101, 111277194, 111281975, 111287329, 111295821, 111318027), as in step 12 of module M00165.
Step 6: D-Ribose 5-phosphate + D-Xylulose 5-phosphate <=> Sedoheptulose 7-phosphate + D-Glyceraldehyde 3-phosphate. Reaction R01641 (111304606, 111313781), as in step 11 of module M00165.
Step 7: Sedoheptulose 7-phosphate + D-Glyceraldehyde 3-phosphate <=> D-Erythrose 4-phosphate + D-Fructose 6-phosphate. Reaction R08575 (111277319, 111289761, 111290761, 111309323), as in step 9 of module M00165.
Step 8: D-Erythrose 4-phosphate + D-Xylulose 5-phosphate <=> D-Fructose 6-phosphate + D-Glyceraldehyde 3-phosphate. Reaction R01067 (111304606, 111313781), as in step 7 of module M00165.
Step 9: D-Fructose 6-phosphate <=> alpha-D-Glucose 6-phosphate. alpha-D-Glucose 6-phosphate <=> D-Fructose 6-phosphate (R13199, EC 5.3.1.9). Catalysed by glucose-6-phosphate isomerase: 111288206, 111312699, 111315361, 111315541.
Step 10: alpha-D-Glucose 6-phosphate <=> beta-D-Glucose 6-phosphate (R02739, EC 5.1.3.15, 5.3.1.9). Catalysed by glucose-6-phosphate 1-epimerase: 111274764, 111280443, 111285454, 111287179, 111290020, 111291856, 111292144, 111301747, 111304807, 111313326, 111315693; glucose-6-phosphate isomerase: 111288206, 111312699, 111315361, 111315541.

[C4-dicarboxylic acid cycle, NAD - malic enzyme type (module M00171, complete in this genome)]
Step 1: Phosphoenolpyruvate <=> Oxaloacetate. Orthophosphate + Oxaloacetate <=> H2O + Phosphoenolpyruvate + CO2 (R00345, EC 4.1.1.31). Catalysed by phosphoenolpyruvate carboxylase: 111275904, 111282170, 111292011, 111298852, 111299714, PPC4 (111317769).
Step 2: Oxaloacetate <=> L-Aspartate. L-Aspartate + 2-Oxoglutarate <=> Oxaloacetate + L-Glutamate (R00355, EC 2.6.1.1). Catalysed by aspartate aminotransferase, cytoplasmic: 111284590, 111299111, 111302930, 111302931, 111303202, 111309580; aspartate aminotransferase, mitochondrial: 111299691, 111307634.
Step 3: L-Aspartate <=> Oxaloacetate. Reaction R00355 (111284590, 111299111, 111302930, 111302931, 111303202, 111309580, 111299691, 111307634), as in step 2 of module M00171.
Step 4: Oxaloacetate <=> (S)-Malate. (S)-Malate + NAD+ <=> Oxaloacetate + NADH + H+ (R00342, EC 1.1.1.37). Catalysed by malate dehydrogenase: 111279212, 111292056, 111305891, 111306718; malate dehydrogenase: 111274989, 111283663, MDH (111289539), 111293205, 111301719, 111308638, 111312527.
Step 5: (S)-Malate <=> Pyruvate. (S)-Malate + NAD+ <=> Pyruvate + CO2 + NADH + H+ (R00214, EC 1.1.1.39). Catalysed by malate dehydrogenase (decarboxylating): 111287834, 111294958, 111296010, NAD-ME2 (111304697), 111313837.
Step 6: Pyruvate <=> L-Alanine. L-Alanine + 2-Oxoglutarate <=> Pyruvate + L-Glutamate (R00258, EC 2.6.1.2). Catalysed by alanine transaminase: 111274747, 111281371, 111281372; glutamate--glyoxylate aminotransferase: 111287321, AOAT2 (111317434).
Step 7: L-Alanine <=> Pyruvate. Reaction R00258 (111274747, 111281371, 111281372, 111287321, AOAT2), as in step 6 of module M00171.
Step 8: Pyruvate <=> Phosphoenolpyruvate. ATP + Pyruvate + Orthophosphate <=> AMP + Phosphoenolpyruvate + Diphosphate (R00206, EC 2.7.9.1). Catalysed by pyruvate, orthophosphate dikinase: 111279865, 111307157, 111307438.

[C4-dicarboxylic acid cycle, NADP - malic enzyme type (module M00172, complete in this genome)]
Step 1: Phosphoenolpyruvate <=> Oxaloacetate. Reaction R00345 (111275904, 111282170, 111292011, 111298852, 111299714, PPC4), as in step 1 of module M00171.
Step 2: Oxaloacetate <=> (S)-Malate. (S)-Malate + NADP+ <=> Oxaloacetate + NADPH + H+ (R00343, EC 1.1.1.82). Catalysed by malate dehydrogenase (NADP+): 111310364.
Step 3: (S)-Malate <=> Pyruvate + CO2. (S)-Malate + NADP+ <=> Pyruvate + CO2 + NADPH + H+ (R00216, EC 1.1.1.40). Catalysed by malate dehydrogenase (oxaloacetate-decarboxylating)(NADP+): 111274563, 111278949, 111286064, 111286547, 111299305, 111302948, 111303172.
Step 4: Pyruvate <=> Phosphoenolpyruvate. Reaction R00206 (111279865, 111307157, 111307438), as in step 8 of module M00171.

[Assimilatory nitrate reduction, nitrate => ammonia (module M00531, complete in this genome)]
Step 1: Nitrate <=> Nitrite. Nitrite + NAD+ + H2O <=> Nitrate + NADH + H+ (R00794, EC 1.7.1.1, 1.7.1.2). Catalysed by nitrate reductase (NAD(P)H): 111297320, 111312332, 111315611. Alternatively: Nitrite + NADP+ + H2O <=> Nitrate + NADPH + H+ (R00796, EC 1.7.1.2, 1.7.1.3). Catalysed by nitrate reductase (NAD(P)H): 111297320, 111312332, 111315611.
Step 2: Nitrite <=> Ammonia. Ammonia + 2 H2O + 6 Oxidized ferredoxin <=> Nitrite + 6 Reduced ferredoxin + 6 H+ (R00790, EC 1.7.7.1). Catalysed by ferredoxin-nitrite reductase: 111283096, 111308936.

[Further reactions]
- Acetyl-CoA <=> Malonyl-CoA. ATP + Acetyl-CoA + HCO3- <=> ADP + Orthophosphate + Malonyl-CoA (R00742, EC 6.4.1.2). Catalysed by acetyl-CoA carboxylase, biotin carboxylase subunit: 111284845, 111301781; acetyl-CoA carboxylase carboxyl transferase subunit alpha: 111294347, 111304706, 111312021; acetyl-CoA carboxylase carboxyl transferase subunit beta: 111286927, accD (36165476); acetyl-CoA carboxylase biotin carboxyl carrier protein: 111276826; acetyl-CoA carboxylase / biotin carboxylase 1: 111312363, 111315592.
- 3-Hydroxypropionyl-CoA <=> Propenoyl-CoA. 3-Hydroxypropionyl-CoA <=> Propenoyl-CoA + H2O (R03045, EC 4.2.1.17). Catalysed by enoyl-CoA hydratase: ECHIA (111315584).
- Succinate <=> Fumarate. Quinone + Succinate <=> Hydroquinone + Fumarate (R02164, EC 1.3.5.1). Catalysed by succinate dehydrogenase (ubiquinone) flavoprotein subunit: 111291933, 111300044, 111317178; succinate dehydrogenase (ubiquinone) iron-sulfur subunit: 111292406, SDH2-2 (111316591).
- Fumarate <=> (S)-Malate. (S)-Malate <=> Fumarate + H2O (R01082, EC 4.2.1.2). Catalysed by fumarate hydratase, class II: 111283500, 111305035.
- Succinate semialdehyde <=> 4-Hydroxybutanoic acid. 4-Hydroxybutanoic acid + NADP+ <=> Succinate semialdehyde + H+ + NADPH (R09281, EC 1.1.1.-). Catalysed by glyoxylate/succinic semialdehyde reductase: 111281325, 111305509, 111314477.
- Crotonoyl-CoA <=> (S)-3-Hydroxybutanoyl-CoA. (S)-3-Hydroxybutanoyl-CoA <=> Crotonoyl-CoA + H2O (R03026, EC 4.2.1.17). Catalysed by enoyl-CoA hydratase: ECHIA.
- Acetoacetyl-CoA <=> Acetyl-CoA. 2 Acetyl-CoA <=> CoA + Acetoacetyl-CoA (R00238, EC 2.3.1.9). Catalysed by acetyl-CoA C-acetyltransferase: 111275290, 111305536.
- 2-Oxoglutarate <=> Isocitrate. Isocitrate + NADP+ <=> 2-Oxoglutarate + CO2 + NADPH + H+ (R00267, EC 1.1.1.42). Catalysed by isocitrate dehydrogenase: 111276095, 111293179, CICDH (111305810), 111316629.
- Isocitrate <=> cis-Aconitate. Isocitrate <=> cis-Aconitate + H2O (R01900, EC 4.2.1.3). Catalysed by aconitate hydratase: 111275671, 111281778, 111287281, 111289097, 111291741, 111317268, 111318192.
- cis-Aconitate <=> Citrate. Citrate <=> cis-Aconitate + H2O (R01325, EC 4.2.1.3). Catalysed by aconitate hydratase: 111275671, 111281778, 111287281, 111289097, 111291741, 111317268, 111318192.
- Citrate <=> Acetyl-CoA. ATP + Citrate + CoA <=> ADP + Orthophosphate + Acetyl-CoA + Oxaloacetate (R00352, EC 2.3.3.8). Catalysed by ATP citrate (pro-S)-lyase: ACLA-3 (111277414), 111279162, 111281987, 111288347, 111293375, 111302011, 111306932, 111307390.
- Oxaloacetate + Acetyl-CoA <=> Citrate. Citrate + CoA <=> Acetyl-CoA + H2O + Oxaloacetate (R00351, EC 2.3.3.1). Catalysed by citrate synthase: 111286249, 111291865.
- Isocitrate <=> Oxalosuccinate. Isocitrate + NADP+ <=> Oxalosuccinate + NADPH + H+ (R01899, EC 1.1.1.42). Catalysed by isocitrate dehydrogenase: 111276095, 111293179, CICDH, 111316629.
- Oxalosuccinate <=> 2-Oxoglutarate. Oxalosuccinate <=> 2-Oxoglutarate + CO2 (R00268, EC 1.1.1.42). Catalysed by isocitrate dehydrogenase: 111276095, 111293179, CICDH, 111316629.
- 2-Oxoglutarate <=> L-Glutamate. L-Glutamate + NADP+ + H2O <=> 2-Oxoglutarate + Ammonia + NADPH + H+ (R00248, EC 1.4.1.3, 1.4.1.4). Catalysed by glutamate dehydrogenase (NAD(P)+): 111277247, 111285469, 111290328, 111297123, 111314379; glutamate dehydrogenase (NADP+): 111274606, 111278968.
- Delta1-Piperideine-2-carboxylate <=> L-Pipecolate. L-Pipecolate + NADP+ <=> Delta1-Piperideine-2-carboxylate + NADPH + H+ (R02203, EC 1.5.1.1). Catalysed by 1-piperideine-2-carboxylate/1-pyrroline-2-carboxylate reductase [NAD(P)H]: 111289549.
- 2-Oxoadipate <=> (R)-2-Hydroxyglutarate. 2-Oxoadipate + Oxygen <=> (R)-2-Hydroxyglutarate + CO2 (R13011, EC 1.13.11.93). Catalysed by 2-oxoadipate dioxygenase/decarboxylase: 111282733.
- Glycine <=> L-Serine. 5,10-Methylenetetrahydrofolate + Glycine + H2O <=> Tetrahydrofolate + L-Serine (R00945, EC 2.1.2.1). Catalysed by glycine hydroxymethyltransferase: 111282320, 111286330, 111287915, 111299283, 111300697, 111307834, 111308882, SHM7 (111312345), 111312483, 111314917, 111315601, 111316157.
- L-Serine <=> Hydroxypyruvate. L-Serine + Glyoxylate <=> Hydroxypyruvate + Glycine (R00588, EC 2.6.1.45). Catalysed by alanine-glyoxylate transaminase / serine-glyoxylate transaminase / serine-pyruvate transaminase: 111302022, 111303935.
- Hydroxypyruvate <=> D-Glycerate. D-Glycerate + NAD+ <=> Hydroxypyruvate + NADH + H+ (R01388, EC 1.1.1.29, 1.1.1.81). Catalysed by glycerate dehydrogenase: HPR (111308221), 111317662; glyoxylate/hydroxypyruvate reductase: 111290024, 111304648, 111305921, 111305922.
- 2-Phospho-D-glycerate <=> Phosphoenolpyruvate. 2-Phospho-D-glycerate <=> Phosphoenolpyruvate + H2O (R00658, EC 4.2.1.11). Catalysed by enolase 1/2/3: 111285314, ENO1 (111289713), 111290728, 111296671, 111302132, 111311761.
- 5-Carboxy-2-pentenoyl-CoA <=> (3S)-3-Hydroxyadipyl-CoA. 5-Carboxy-2-pentenoyl-CoA + H2O <=> (3S)-3-Hydroxyadipyl-CoA (R06942, EC 4.2.1.17). Catalysed by enoyl-CoA hydratase: ECHIA.
- (3S)-3-Hydroxyadipyl-CoA <=> 3-Oxoadipyl-CoA. (3S)-3-Hydroxyadipyl-CoA + NAD+ <=> 3-Oxoadipyl-CoA + NADH + H+ (R06941, EC 1.1.1.157). Catalysed by 3-hydroxybutyryl-CoA dehydrogenase: 111288261.
- Acetate <=> Acetyl-CoA. ATP + Acetate + CoA <=> AMP + Diphosphate + Acetyl-CoA (R00235, EC 6.2.1.1). Catalysed by acetyl-CoA synthetase: 111295061, 111310067; acetate/butyrate---CoA ligase: 111279596, AAE7 (111306910).
- Formate + Tetrahydrofolate <=> 10-Formyltetrahydrofolate. Tetrahydrofolate + Formate + ATP <=> ADP + Orthophosphate + 10-Formyltetrahydrofolate (R00943, EC 6.3.4.3). Catalysed by formate--tetrahydrofolate ligase: THFS (111295025).
- 10-Formyltetrahydrofolate <=> 5,10-Methenyltetrahydrofolate. 5,10-Methenyltetrahydrofolate + H2O <=> 10-Formyltetrahydrofolate + H+ (R01655, EC 3.5.4.9). Catalysed by methylenetetrahydrofolate dehydrogenase (NADP+) / methenyltetrahydrofolate cyclohydrolase: EMB3127 (111304702), 111305092, 111307578.
- 5,10-Methenyltetrahydrofolate <=> 5,10-Methylenetetrahydrofolate. 5,10-Methylenetetrahydrofolate + NADP+ <=> 5,10-Methenyltetrahydrofolate + NADPH (R01220, EC 1.5.1.5). Catalysed by methylenetetrahydrofolate dehydrogenase (NADP+) / methenyltetrahydrofolate cyclohydrolase: EMB3127, 111305092, 111307578.
- 5,10-Methylenetetrahydrofolate <=> 5-Methyltetrahydrofolate. 5-Methyltetrahydrofolate + NAD+ <=> 5,10-Methylenetetrahydrofolate + NADH + H+ (R07168, EC 1.5.1.54). Catalysed by methylenetetrahydrofolate reductase (NADH): 111279779, 111288297, 111307837.
- (2R)-3-Sulfolactate <=> 3-Sulfopyruvate. (2R)-3-Sulfolactate + NAD+ <=> 3-Sulfopyruvate + NADH + H+ (R07136, EC 1.1.1.37). Catalysed by malate dehydrogenase: 111279212, 111292056, 111305891, 111306718; malate dehydrogenase: 111274989, 111283663, MDH, 111293205, 111301719, 111308638, 111312527.
- L-Aspartate <=> 4-Phospho-L-aspartate. ATP + L-Aspartate <=> ADP + 4-Phospho-L-aspartate (R00480, EC 2.7.2.4). Catalysed by aspartate kinase: 111292933, 111298465, 111315872; bifunctional aspartokinase / homoserine dehydrogenase 1: 111276807.
- 4-Phospho-L-aspartate <=> L-Aspartate 4-semialdehyde. L-Aspartate 4-semialdehyde + Orthophosphate + NADP+ <=> 4-Phospho-L-aspartate + NADPH + H+ (R02291, EC 1.2.1.11). Catalysed by aspartate-semialdehyde dehydrogenase: 111282954, 111317558.
- 3-Oxopropanoate <=> Acetyl-CoA. 3-Oxopropanoate + CoA + NAD+ <=> Acetyl-CoA + CO2 + NADH + H+ (R00705, EC 1.2.1.18, 1.2.1.27). Catalysed by malonate-semialdehyde dehydrogenase (acetylating) / methylmalonate-semialdehyde dehydrogenase: 111281824, 111283137, 111291869, 111317012.
- 3-Oxopropanoate <=> Acetyl-CoA. 3-Oxopropanoate + CoA + NADP+ <=> Acetyl-CoA + CO2 + NADPH + H+ (R00706, EC 1.2.1.18). Catalysed by malonate-semialdehyde dehydrogenase (acetylating) / methylmalonate-semialdehyde dehydrogenase: 111281824, 111283137, 111291869, 111317012.
- D-Fructose 6-phosphate <=> D-Fructose 1,6-bisphosphate. ATP + D-Fructose 6-phosphate <=> ADP + D-Fructose 1,6-bisphosphate (R00756, EC 2.7.1.11). Catalysed by 6-phosphofructokinase 1: 111274579, 111280804, 111285266, 111286103, PFK4 (111289246), PFK5 (111292372), 111302959, 111303143, 111316139.
- Oxaloacetate <=> Phosphoenolpyruvate. ATP + Oxaloacetate <=> ADP + Phosphoenolpyruvate + CO2 (R00341, EC 4.1.1.49). Catalysed by phosphoenolpyruvate carboxykinase (ATP): 111292953, 111299901, 111299902, 111301034, 111312493.
- Sulfate <=> Adenylyl sulfate. ATP + Sulfate <=> Diphosphate + Adenylyl sulfate (R00529, EC 2.7.7.4). Catalysed by 3'-phosphoadenosine 5'-phosphosulfate synthase: 111279607, 111280068, 111291650, 111312800.
- Adenylyl sulfate <=> 3'-Phosphoadenylyl sulfate. ATP + Adenylyl sulfate <=> ADP + 3'-Phosphoadenylyl sulfate (R00509, EC 2.7.1.25). Catalysed by adenylylsulfate kinase: 111277904, 111277909, 111292062, 111294109, 111296333, 111299934; 3'-phosphoadenosine 5'-phosphosulfate synthase: 111279607, 111280068, 111291650, 111312800.
- Sulfite <=> Hydrogen sulfide. Hydrogen sulfide + 6 Oxidized ferredoxin + 3 H2O <=> Sulfite + 6 Reduced ferredoxin + 6 H+ (R00859, EC 1.8.7.1). Catalysed by sulfite reductase (ferredoxin): 111284864, 111301154, 111302726.
- Acetaldehyde <=> Acetate. Acetaldehyde + NAD+ + H2O <=> Acetate + NADH + H+ (R00710, EC 1.2.1.3). Catalysed by aldehyde dehydrogenase (NAD+): 111279172, 111283062, 111287532, 111287719, 111289111, 111289911, 111291759, 111298298, 111299735, 111303999, 111306928, 111315650, ALDH3F1 (111317221), 111317858; aldehyde dehydrogenase family 7 member A1: 111274705, 111281212.
- Glycolate <=> Glyoxylate. Glycolate + NADP+ <=> Glyoxylate + NADPH + H+ (R00465, EC 1.1.1.79). Catalysed by glyoxylate/hydroxypyruvate reductase: 111290024, 111304648, 111305921, 111305922; glyoxylate/succinic semialdehyde reductase: 111281325, 111305509, 111314477.
- Glycolate <=> Glyoxylate. Glycolate + Oxygen <=> Glyoxylate + Hydrogen peroxide (R00475, EC 1.1.3.15). Catalysed by (S)-2-hydroxy-acid oxidase: 111274724, 111274844, 111276008, 111280735, 111281106, 111287388, 111300219.
- Glycolate <=> Glyoxylate. Glycolate + NAD+ <=> Glyoxylate + NADH + H+ (R00717, EC 1.1.1.29). Catalysed by glycerate dehydrogenase: HPR, 111317662.
- 3-Hydroxypropanoate <=> 3-Oxopropanoate. 3-Hydroxypropanoate + NAD+ <=> 3-Oxopropanoate + NADH + H+ (R01608, EC 1.1.1.59). Catalysed by 3-hydroxyisobutyrate/3-hydroxypropionate dehydrogenase: 111275382.
- Succinate <=> Succinyl-CoA. ITP + Succinate + CoA <=> IDP + Orthophosphate + Succinyl-CoA (R00727, EC 6.2.1.4). Catalysed by succinyl-CoA synthetase alpha subunit: 111282714, 111294312, 111309215; succinyl-CoA synthetase beta subunit: 111283898, 111305320.
- Fumarate + Acetoacetate <=> 4-Fumarylacetoacetate. Acetoacetate + Fumarate <=> 4-Fumarylacetoacetate + H2O (R01364, EC 3.7.1.2). Catalysed by fumarylacetoacetase: 111274289, 111280348.
- (S)-Malate <=> Glyoxylate. (S)-Malate + CoA <=> Acetyl-CoA + H2O + Glyoxylate (R00472, EC 2.3.3.9). Catalysed by malate synthase: MLS (111290419).
- Pyruvate <=> Phosphoenolpyruvate. ATP + Pyruvate <=> ADP + Phosphoenolpyruvate (R00200, EC 2.7.1.40). Catalysed by pyruvate kinase: PKP3 (111276462), 111277075, PKP-ALPHA (111279771), 111282081, 111283479, 111289869, 111289913, 111294602, 111295091, 111295673, 111296061, 111296470, 111296610, 111301797, 111302802, 111306673, 111309033, 111309182, 111309601, 111310379, 111311768.
- Pyruvate <=> Acetyl-CoA. Pyruvate + CoA + NAD+ <=> Acetyl-CoA + CO2 + NADH + H+ (R00209, EC 1.2.1.104). Catalysed by pyruvate dehydrogenase E1 component subunit alpha: 111282442, 111304882, 111317826; pyruvate dehydrogenase E1 component subunit beta: 111274846, 111280989, 111282390, 111289495, 111318438; dihydrolipoyl dehydrogenase: 111280077, 111280178, 111306914, MTLPD2 (111306958); pyruvate dehydrogenase E2 component (dihydrolipoyllysine-residue acetyltransferase): 111274658, EMB3003 (111276726), 111278997, 111280456, 111282345, LTA3 (111293569), 111297690, LTA2 (111318387).
- (S)-3-Hydroxybutanoyl-CoA <=> Acetoacetyl-CoA. (S)-3-Hydroxybutanoyl-CoA + NADP+ <=> Acetoacetyl-CoA + NADPH + H+ (R01976, EC 1.1.1.157). Catalysed by 3-hydroxybutyryl-CoA dehydrogenase: 111288261.
- L-Glutamate <=> L-Glutamine. 2 L-Glutamate + 2 Oxidized ferredoxin <=> L-Glutamine + 2-Oxoglutarate + 2 Reduced ferredoxin + 2 H+ (R00021, EC 1.4.7.1). Catalysed by glutamate synthase (ferredoxin): GLU2 (111293883), 111311455.
- L-Glutamate <=> L-Glutamine. 2 L-Glutamate + NAD+ <=> L-Glutamine + 2-Oxoglutarate + NADH + H+ (R00093, EC 1.4.1.14). Catalysed by glutamate synthase (NADH): 111280486, GLT1 (111289287), 111309227.
- L-Glutamate <=> 2-Oxoglutarate. L-Glutamate + NAD+ + H2O <=> 2-Oxoglutarate + Ammonia + NADH + H+ (R00243, EC 1.4.1.3). Catalysed by glutamate dehydrogenase (NAD(P)+): 111277247, 111285469, 111290328, 111297123, 111314379.
- 2-Oxoglutarate <=> Succinyl-CoA. 2-Oxoglutarate + CoA + NAD+ <=> Succinyl-CoA + CO2 + NADH + H+ (R08549, EC 1.2.1.105). Catalysed by 2-oxoglutarate dehydrogenase E1 component: 111296364, 111310230; dihydrolipoyl dehydrogenase: 111280077, 111280178, 111306914, MTLPD2; 2-oxoglutarate dehydrogenase E2 component (dihydrolipoamide succinyltransferase): 111275208, 111275661, 111287310, 111288844, 111301589, 111301590.
- L-Glutamate <=> 4-Aminobutanoate. L-Glutamate <=> 4-Aminobutanoate + CO2 (R00261, EC 4.1.1.15). Catalysed by glutamate decarboxylase: 111281776, 111288299, 111289498, 111290919, 111311613, 111318129.
- 4-Aminobutanoate <=> Succinate semialdehyde. 4-Aminobutanoate + Pyruvate <=> Succinate semialdehyde + L-Alanine (R10178, EC 2.6.1.96). Catalysed by 4-aminobutyrate---pyruvate transaminase: POP2 (111305652), 111314578.
- L-Glutamate <=> L-Glutamyl-tRNA(Glu). tRNA(Glu) + L-Glutamate + ATP <=> L-Glutamyl-tRNA(Glu) + Diphosphate + AMP (R05578, EC 6.1.1.17). Catalysed by glutamyl-tRNA synthetase: ERS (111282722), 111308083, 111310436.
- L-Glutamyl-tRNA(Glu) <=> (S)-4-Amino-5-oxopentanoate. L-Glutamyl-tRNA(Glu) + NADPH + H+ <=> (S)-4-Amino-5-oxopentanoate + tRNA(Glu) + NADP+ (R04109, EC 1.2.1.70). Catalysed by glutamyl-tRNA reductase: 111282611, 111312492, 111315500.
- (S)-4-Amino-5-oxopentanoate <=> 5-Aminolevulinate. 5-Aminolevulinate <=> (S)-4-Amino-5-oxopentanoate (R02272, EC 5.4.3.8). Catalysed by glutamate-1-semialdehyde 2,1-aminomutase: 111285138, 111289376, 111314011.
- 5-Aminolevulinate <=> Porphobilinogen. 2 5-Aminolevulinate <=> Porphobilinogen + 2 H2O (R00036, EC 4.2.1.24). Catalysed by porphobilinogen synthase: 111298263, 111315646.
- Porphobilinogen <=> Hydroxymethylbilane. 4 Porphobilinogen + H2O <=> Hydroxymethylbilane + 4 Ammonia (R00084, EC 2.5.1.61). Catalysed by hydroxymethylbilane synthase: 111282267, 111309219.
